Transport in Hafnia paralvei (metagenomic species pangenome msp_1331)
Subsystem of Gut microbiome atlas model msp_1331, a genome-scale metabolic model of Hafnia paralvei (metagenomic species pangenome msp_1331). It holds 144 reactions.
The model file names no subsystems; reactions are grouped by the subsystem or pathway that their identifiers have in BiGG, VMH, KEGG or MetaCyc, so a group may be only a fragment of its pathway.

reaction | equation | compartment | EC | gene rule | PMID
t_Cl | Cl- [boundary] ⇌ Cl- [cytosol] | several | - | - | -
t_Sulfate | Sulfate [boundary] ⇌ Sulfate [cytosol] | several | - | - | -
t_Cu2+ | Cu2+ [boundary] ⇌ Cu2+ [cytosol] | several | - | - | -
t_Mg | Mg [boundary] ⇌ Mg [cytosol] | several | - | - | -
t_Ca2+ | Ca2+ [boundary] ⇌ Ca2+ [cytosol] | several | - | - | -
t_NH3 | NH3 [boundary] ⇌ NH3 [cytosol] | several | - | - | -
t_H2O | H2O [boundary] ⇌ H2O [cytosol] | several | - | - | -
t_Biomass | Biomass [boundary] ⇌ Biomass [cytosol] | several | - | - | -
t_D-Lactate | D-Lactate [boundary] ⇌ D-Lactate [cytosol] | several | - | - | -
t_Ethanol | Ethanol [boundary] ⇌ Ethanol [cytosol] | several | - | - | -
t_Formate | Formate [boundary] ⇌ Formate [cytosol] | several | - | - | -
t_L-Lactate | L-Lactate [boundary] ⇌ L-Lactate [cytosol] | several | - | - | -
t_Nitrite | Nitrite [boundary] ⇌ Nitrite [cytosol] | several | - | - | -
t_Phosphate | Phosphate [boundary] ⇌ Phosphate [cytosol] | several | - | - | -
t_Propionate | Propionate [boundary] ⇌ Propionate [cytosol] | several | - | - | -
t_O2 | O2 [boundary] ⇌ O2 [cytosol] | several | - | - | -
t_D-Glucose | D-Glucose [boundary] ⇌ D-Glucose [cytosol] | several | - | - | -
t_CO2 | CO2 [boundary] ⇌ CO2 [cytosol] | several | - | - | -
t_Acetate | Acetate [boundary] ⇌ Acetate [cytosol] | several | - | - | -
t_Succinate | Succinate [boundary] ⇌ Succinate [cytosol] | several | - | - | -
t_(S,S)-2,3-Butanediol | (S,S)-2,3-Butanediol [boundary] ⇌ (S,S)-2,3-Butanediol [cytosol] | several | - | - | -
t_H2S | H2S [boundary] ⇌ H2S [cytosol] | several | - | - | -
t_Fe2 | Fe2+ [boundary] ⇌ Fe2+ [cytosol] | several | - | - | -
t_fe3 | fe3 [boundary] ⇌ fe3 [cytosol] | several | - | - | -
t_Acetaldehyde | Acetaldehyde [boundary] ⇌ Acetaldehyde [cytosol] | several | - | - | -
t_Adenosine | Adenosine [boundary] ⇌ Adenosine [cytosol] | several | - | - | -
t_Allantoin | Allantoin [boundary] ⇌ Allantoin [cytosol] | several | - | - | -
t_AMP | AMP [boundary] ⇌ AMP [cytosol] | several | - | - | -
t_Amylotriose | Amylotriose [boundary] ⇌ Amylotriose [cytosol] | several | - | - | -
t_BIOT | BIOT [boundary] ⇌ BIOT [cytosol] | several | - | - | -
t_Cytidine | Cytidine [boundary] ⇌ Cytidine [cytosol] | several | - | - | -
t_Cytosine | Cytosine [boundary] ⇌ Cytosine [cytosol] | several | - | - | -
t_DAlanine | D-Alanine [boundary] ⇌ D-Alanine [cytosol] | several | - | - | -
t_Deoxyadenosine | Deoxyadenosine [boundary] ⇌ Deoxyadenosine [cytosol] | several | - | - | -
t_Deoxycytidine | Deoxycytidine [boundary] ⇌ Deoxycytidine [cytosol] | several | - | - | -
t_Deoxyguanosine | Deoxyguanosine [boundary] ⇌ Deoxyguanosine [cytosol] | several | - | - | -
t_Deoxyinosine | Deoxyinosine [boundary] ⇌ Deoxyinosine [cytosol] | several | - | - | -
t_Deoxyuridine | Deoxyuridine [boundary] ⇌ Deoxyuridine [cytosol] | several | - | - | -
t_DRibose | D-Ribose [boundary] ⇌ D-Ribose [cytosol] | several | - | - | -
t_Glycerol | Glycerol [boundary] ⇌ Glycerol [cytosol] | several | - | - | -
t_GSH | GSH [boundary] ⇌ GSH [cytosol] | several | - | - | -
t_Guanine | Guanine [boundary] ⇌ Guanine [cytosol] | several | - | - | -
t_H2S2O3 | H2S2O3 [boundary] ⇌ H2S2O3 [cytosol] | several | - | - | -
t_Heme | Heme [boundary] ⇌ Heme [cytosol] | several | - | - | -
t_Homocysteine | Homocysteine [boundary] ⇌ Homocysteine [cytosol] | several | - | - | -
t_HYXN | HYXN [boundary] ⇌ HYXN [cytosol] | several | - | - | -
t_Inosine | Inosine [boundary] ⇌ Inosine [cytosol] | several | - | - | -
t_LACT | LACT [boundary] ⇌ LACT [cytosol] | several | - | - | -
t_LAlanine | L-Alanine [boundary] ⇌ L-Alanine [cytosol] | several | - | - | -
t_LArginine | L-Arginine [boundary] ⇌ L-Arginine [cytosol] | several | - | - | -
t_LAsparagine | L-Asparagine [boundary] ⇌ L-Asparagine [cytosol] | several | - | - | -
t_LAspartate | L-Aspartate [boundary] ⇌ L-Aspartate [cytosol] | several | - | - | -
t_LCysteine | L-Cysteine [boundary] ⇌ L-Cysteine [cytosol] | several | - | - | -
t_LGlutamate | L-Glutamate [boundary] ⇌ L-Glutamate [cytosol] | several | - | - | -
t_LGlutamine | L-Glutamine [boundary] ⇌ L-Glutamine [cytosol] | several | - | - | -
t_LHistidine | L-Histidine [boundary] ⇌ L-Histidine [cytosol] | several | - | - | -
t_LInositol | L-Inositol [boundary] ⇌ L-Inositol [cytosol] | several | - | - | -
t_LIsoleucine | L-Isoleucine [boundary] ⇌ L-Isoleucine [cytosol] | several | - | - | -
t_LLeucine | L-Leucine [boundary] ⇌ L-Leucine [cytosol] | several | - | - | -
t_LLysine | L-Lysine [boundary] ⇌ L-Lysine [cytosol] | several | - | - | -
t_LMethionine | L-Methionine [boundary] ⇌ L-Methionine [cytosol] | several | - | - | -
t_LPhenylalanine | L-Phenylalanine [boundary] ⇌ L-Phenylalanine [cytosol] | several | - | - | -
t_LThreonine | L-Threonine [boundary] ⇌ L-Threonine [cytosol] | several | - | - | -
t_LTryptophan | L-Tryptophan [boundary] ⇌ L-Tryptophan [cytosol] | several | - | - | -
t_LTyrosine | L-Tyrosine [boundary] ⇌ L-Tyrosine [cytosol] | several | - | - | -
t_LValine | L-Valine [boundary] ⇌ L-Valine [cytosol] | several | - | - | -
t_Maltose | Maltose [boundary] ⇌ Maltose [cytosol] | several | - | - | -
t_Niacin | Niacin [boundary] ⇌ Niacin [cytosol] | several | - | - | -
t_Ornithine | Ornithine [boundary] ⇌ Ornithine [cytosol] | several | - | - | -
t_PPi | PPi [boundary] ⇌ PPi [cytosol] | several | - | - | -
t_Pyridoxol | Pyridoxol [boundary] ⇌ Pyridoxol [cytosol] | several | - | - | -
t_XAN | XAN [boundary] ⇌ XAN [cytosol] | several | - | - | -
t_1,3Propanediol | 1,3-Propanediol [boundary] ⇌ 1,3-Propanediol [cytosol] | several | - | - | -
t_5Deoxyadenosine | 5'-Deoxyadenosine [boundary] ⇌ 5'-Deoxyadenosine [cytosol] | several | - | - | -
t_Acetoacetate | Acetoacetate [boundary] ⇌ Acetoacetate [cytosol] | several | - | - | -
t_Calomide | Calomide [boundary] ⇌ Calomide [cytosol] | several | - | - | -
t_Carnosine | Carnosine [boundary] ⇌ Carnosine [cytosol] | several | - | - | -
t_Cbl | Cbl [boundary] ⇌ Cbl [cytosol] | several | - | - | -
t_CysGly | Cys-Gly [boundary] ⇌ Cys-Gly [cytosol] | several | - | - | -
t_Glycine | Glycine [boundary] ⇌ Glycine [cytosol] | several | - | - | -
t_Glycolaldehyde | Glycolaldehyde [boundary] ⇌ Glycolaldehyde [cytosol] | several | - | - | -
t_LProline | L-Proline [boundary] ⇌ L-Proline [cytosol] | several | - | - | -
t_Maltohexaose | Maltohexaose [boundary] ⇌ Maltohexaose [cytosol] | several | - | - | -
t_Methanol | Methanol [boundary] ⇌ Methanol [cytosol] | several | - | - | -
t_NAcetylDglucosamine | N-Acetyl-D-glucosamine [boundary] ⇌ N-Acetyl-D-glucosamine [cytosol] | several | - | - | -
t_PM | PM [boundary] ⇌ PM [cytosol] | several | - | - | -
t_Putrescine | Putrescine [boundary] ⇌ Putrescine [cytosol] | several | - | - | -
t_Pyridoxal | Pyridoxal [boundary] ⇌ Pyridoxal [cytosol] | several | - | - | -
t_Riboflavin | Riboflavin [boundary] ⇌ Riboflavin [cytosol] | several | - | - | -
t_Spermidine | Spermidine [boundary] ⇌ Spermidine [cytosol] | several | - | - | -
t_Taurine | Taurine [boundary] ⇌ Taurine [cytosol] | several | - | - | -
t_Thiamin | Thiamin [boundary] ⇌ Thiamin [cytosol] | several | - | - | -
t_Thymidine | Thymidine [boundary] ⇌ Thymidine [cytosol] | several | - | - | -
t_Thyminose | Thyminose [boundary] ⇌ Thyminose [cytosol] | several | - | - | -
t_Uracil | Uracil [boundary] ⇌ Uracil [cytosol] | several | - | - | -
t_Uridine | Uridine [boundary] ⇌ Uridine [cytosol] | several | - | - | -
t_Mn2+ | Mn2+ [boundary] ⇌ Mn2+ [cytosol] | several | - | - | -
t_Fumarate | Fumarate [boundary] ⇌ Fumarate [cytosol] | several | - | - | -
t_Oxidized glutathione | Oxidized glutathione [boundary] ⇌ Oxidized glutathione [cytosol] | several | - | - | -
t_Adenine | Adenine [boundary] ⇌ Adenine [cytosol] | several | - | - | -
t_Nicotinamide | Nicotinamide [boundary] ⇌ Nicotinamide [cytosol] | several | - | - | -
t_Co2+ | Co2+ [boundary] ⇌ Co2+ [cytosol] | several | - | - | -
t_D-Glutamate | D-Glutamate [boundary] ⇌ D-Glutamate [cytosol] | several | - | - | -
t_Chorismate | Chorismate [boundary] ⇌ Chorismate [cytosol] | several | - | - | -
t_Folate | Folate [boundary] ⇌ Folate [cytosol] | several | - | - | -
t_N-Acetyl-D-mannosamine | N-Acetyl-D-mannosamine [boundary] ⇌ N-Acetyl-D-mannosamine [cytosol] | several | - | - | -
t_Siroheme | Siroheme [boundary] ⇌ Siroheme [cytosol] | several | - | - | -
t_Pimelate | Pimelate [boundary] ⇌ Pimelate [cytosol] | several | - | - | -
t_Menaquinone 7 | Menaquinone 7 [boundary] ⇌ Menaquinone 7 [cytosol] | several | - | - | -
NADH dehydrogenase (menaquinone-7 & 4 protons) | NADH [cytosol] + 5 H+ [cytosol] + Menaquinone 7 [cytosol] → NAD [cytosol] + mql7 [cytosol] + 4 H+ [extracellularC] | several | 1.6.5.3 | - | -
NADH dehydrogenase (Menaquinone 7 & 2 protons) | NADH [cytosol] + 3 H+ [cytosol] + Menaquinone 7 [cytosol] → NAD [cytosol] + mql7 [cytosol] + 2 H+ [extracellularC] | several | - | - | -
t_2-Demethylmenaquinone 8 | 2-Demethylmenaquinone 8 [boundary] ⇌ 2-Demethylmenaquinone 8 [cytosol] | several | - | - | -
NADH dehydrogenase (demethylmenaquinone-8 & 3 protons) (periplasm) | NADH [cytosol] + 2-Demethylmenaquinone 8 [cytosol] + H+ [extracellularC] → NAD [cytosol] + 2-Demethylmenaquinol 8 [cytosol] | several | 1.6.5.3 | - | -
NADH dehydrogenase (demethylmenaquinone-8 & 2.8 protons) | NADH [cytosol] + 3.8 H+ [cytosol] + 2-Demethylmenaquinone 8 [cytosol] → NAD [cytosol] + 2-Demethylmenaquinol 8 [cytosol] + 2.8 H+ [extracellularC] | several | 1.6.5.3 | - | -
t_Menaquinone 8 | Menaquinone 8 [boundary] ⇌ Menaquinone 8 [cytosol] | several | - | - | -
NADH dehydrogenase (menaquinone-8 & 3 protons) (periplasm) | NADH [cytosol] + 4 H+ [cytosol] + Menaquinone 8 [cytosol] → NAD [cytosol] + Menaquinol 8 [cytosol] + 3 H+ [extracellularC] | several | 1.6.5.3 | - | -
NADH dehydrogenase (menaquinone-8 & 2 protons) | NADH [cytosol] + 3 H+ [cytosol] + Menaquinone 8 [cytosol] → NAD [cytosol] + Menaquinol 8 [cytosol] + 2 H+ [extracellularC] | several | 1.6.5.3 | - | -
t_Ubiquinone-8 | Ubiquinone-8 [boundary] ⇌ Ubiquinone-8 [cytosol] | several | - | - | -
t_2-Oxobutyrate | 2-Oxobutyrate [boundary] ⇌ 2-Oxobutyrate [cytosol] | several | - | - | -
t_3MOP | 3MOP [boundary] ⇌ 3MOP [cytosol] | several | - | - | -
t_ABEE | ABEE [boundary] ⇌ ABEE [cytosol] | several | - | - | -
t_Neu5Ac | Neu5Ac [boundary] ⇌ Neu5Ac [cytosol] | several | - | - | -
t_Glycerol-3-phosphate | Glycerol-3-phosphate [boundary] ⇌ Glycerol-3-phosphate [cytosol] | several | - | - | -
t_H+ | H+ [boundary] ⇌ H+ [cytosol] | several | - | - | -
t_Nicotinamide ribonucleotide | Nicotinamide ribonucleotide [boundary] ⇌ Nicotinamide ribonucleotide [cytosol] | several | - | - | -
t_PAN | PAN [boundary] ⇌ PAN [cytosol] | several | - | - | -
t_Pyridoxal phosphate | Pyridoxal phosphate [boundary] ⇌ Pyridoxal phosphate [cytosol] | several | - | - | -
t_Zn2+ | Zn2+ [boundary] ⇌ Zn2+ [cytosol] | several | - | - | -
t_1,2-Diacyl-sn-glycerol dioctadecanoyl | 1,2-Diacyl-sn-glycerol dioctadecanoyl [boundary] ⇌ 1,2-Diacyl-sn-glycerol dioctadecanoyl [cytosol] | several | - | - | -
t_meso-2,6-Diaminopimelate | meso-2,6-Diaminopimelate [boundary] ⇌ meso-2,6-Diaminopimelate [cytosol] | several | - | - | -
t_L-Serine | L-Serine [boundary] ⇌ L-Serine [cytosol] | several | - | - | -
t_D-Fructose | D-Fructose [boundary] ⇌ D-Fructose [cytosol] | several | - | - | -
t_D-Mannose | D-Mannose [boundary] ⇌ D-Mannose [cytosol] | several | - | - | -
t_beta D-Galactose | beta D-Galactose [boundary] ⇌ beta D-Galactose [cytosol] | several | - | - | -
t_Starch | Starch [boundary] ⇌ Starch [cytosol] | several | - | - | -
t_Amylose | Amylose [boundary] ⇌ Amylose [cytosol] | several | - | - | -
t_Isovaleric_acid | Isovaleric acid [boundary] ⇌ Isovaleric acid [cytosol] | several | - | - | -
t_H2O2 | H2O2 [boundary] ⇌ H2O2 [cytosol] | several | - | - | -
NADH dehydrogenase (ubiquinone-8 & 3 protons) (periplasm) | NADH [cytosol] + 4 H+ [cytosol] + Ubiquinone-8 [cytosol] → NAD [cytosol] + Ubiquinol-8 [cytosol] + 3 H+ [extracellularC] | several | 1.6.5.3 | - | -
NADH:ubiquinone oxidoreductase | QH2 [cytosol] → Q [cytosol] + 2 H+ [extracellularC] | several | 1.6.5.3, 1.6.99.3 | - | -
NADH dehydrogenase (ubiquinone-8 & 4 protons) | NADH [cytosol] + 5 H+ [cytosol] + Ubiquinone-8 [cytosol] → NAD [cytosol] + Ubiquinol-8 [cytosol] + 4 H+ [extracellularC] | several | 1.6.5.3 | - | -
NADH dehydrogenase (methylmenaquinone-7 & 4 protons) | NADH [cytosol] + 5 H+ [cytosol] + methylmenaquinone 7 [cytosol] → NAD [cytosol] + methymenaquinol 7 [cytosol] + 4 H+ [extracellularC] | several | 1.6.5.3 | - | -
NADH dehydrogenase (ubiquinone-8 & 3.5 protons) | NADH [cytosol] + 4.5 H+ [cytosol] + Ubiquinone-8 [cytosol] → NAD [cytosol] + Ubiquinol-8 [cytosol] + 3.5 H+ [extracellularC] | several | 1.6.5.3 | - | -
t_Sulfite | Sulfite [boundary] ⇌ Sulfite [cytosol] | several | - | - | -